Galactose metabolism in an organism or community that the file does not name
Subsystem of SRR9274607.asm1 (Gibbons-Lab/2021_microbiome_course_data), a genome-scale metabolic model of an organism or community that the file does not name. It holds 5 reactions and 5 genes.
The model file names no subsystems; reactions are grouped by the subsystem or pathway that their identifiers have in BiGG, VMH, KEGG or MetaCyc, so a group may be only a fragment of its pathway.

1. Galactose-6-phosphate isomerase (GAL6PI)
   D-Galactose 6-phosphate <-> D-Tagatose 6-phosphate  (cytosol)
   Genes: k141_1914_2
   MetaNetX MNXR99928

2. CT6PT
   CTP + D-Tagatose 6-phosphate -> CDP + H+ + D-Tagatose 1,6-biphosphate  (cytosol)
   Genes: k141_844_76

3. UT6PT
   D-Tagatose 6-phosphate + UTP -> H+ + D-Tagatose 1,6-biphosphate + UDP  (cytosol)
   Genes: k141_844_76

4. Aldose 1-epimerase (galactose) (GALM2), EC 5.1.3.3
   Beta D-Galactose -> D-Galactose  (cytosol)
   Genes: k141_30_42 or k141_39_2
   Rhea 28675, 28676; MetaNetX MNXR99987

5. Raffinose galactohydrolase (RAFGH), EC 3.2.1.22
   H2O + Raffinose -> D-Galactose + Sucrose  (cytosol)
   Genes: k141_366_29
   KEGG R01103, R06070; MetaNetX MNXR103419